# Metabolic pathways - Mycobacteroides abscessus subsp. massiliense CCUG 48898 = JCM 15300 (part 8 of 8)
KEGG pathway mabl01100
Organism: Mycobacteroides abscessus subsp. massiliense CCUG 48898 = JCM 15300 (Prokaryotes > Bacteria > Actinomycetota > Mycobacteroides)
Projected from a reference pathway through KEGG orthologs, so not all of it need apply to this organism.

## Further reactions
Raffinose <=> Sucrose. Raffinose + H2O <=> D-Galactose + Sucrose (R01103, EC 3.2.1.22). Catalysed by alpha-galactosidase: MMASJCM_4407.
Melibiose <=> D-Glucose. Melibiose + H2O <=> D-Galactose + D-Glucose (R01101, EC 3.2.1.22). Catalysed by alpha-galactosidase: MMASJCM_4407.
D-Gal alpha 1->6D-Gal alpha 1->6D-Glucose <=> D-Galactose. D-Gal alpha 1->6D-Gal alpha 1->6D-Glucose + H2O <=> D-Galactose + Melibiose (R05549, EC 3.2.1.22). Catalysed by alpha-galactosidase: MMASJCM_4407.
Raffinose <=> Stachyose. Stachyose + H2O <=> Raffinose + D-Galactose (R03634, EC 3.2.1.22). Catalysed by alpha-galactosidase: MMASJCM_4407.
sn-Glycerol 3-phosphate <=> Glycerol. sn-Glycerol 3-phosphate + H2O <=> Glycerol + Orthophosphate (R00841, EC 3.1.3.21). Catalysed by glycerol-1-phosphatase: MMASJCM_2306.
sn-Glycerol 3-phosphate <=> Glycerone phosphate. sn-Glycerol 3-phosphate + NAD+ <=> Glycerone phosphate + NADH + H+ (R00842, EC 1.1.1.94). Catalysed by glycerol-3-phosphate dehydrogenase (NAD(P)+): MMASJCM_3295, MMASJCM_3934.
sn-Glycerol 3-phosphate <=> Glycerone phosphate. sn-Glycerol 3-phosphate + NADP+ <=> Glycerone phosphate + NADPH + H+ (R00844, EC 1.1.1.94). Catalysed by glycerol-3-phosphate dehydrogenase (NAD(P)+): MMASJCM_3295, MMASJCM_3934.
sn-Glycerol 3-phosphate <=> Glycerol. ATP + Glycerol <=> ADP + sn-Glycerol 3-phosphate (R00847, EC 2.7.1.30). Catalysed by glycerol kinase: MMASJCM_0374.
sn-Glycerol 3-phosphate <=> Glycerone phosphate. sn-Glycerol 3-phosphate + FAD <=> Glycerone phosphate + FADH2 (R00848, EC 1.1.5.3). Catalysed by glycerol-3-phosphate dehydrogenase: MMASJCM_3655, MMASJCM_3899.
Acylglycerone phosphate <=> O-Alkylglycerone phosphate. Acylglycerone phosphate + Long-chain alcohol <=> O-Alkylglycerone phosphate + Long-chain acid anion (R04311, EC 2.5.1.26). Catalysed by alkyldihydroxyacetonephosphate synthase: MMASJCM_3901.
1,2-Diacyl-sn-glycerol <=> Phosphatidate. ATP + 1,2-Diacyl-sn-glycerol <=> ADP + Phosphatidate (R02240, EC 2.7.1.107). Catalysed by diacylglycerol kinase (ATP): MMASJCM_3902.
N-Acetyl-D-glucosamine 6-phosphate <=> D-Glucosamine 6-phosphate. N-Acetyl-D-glucosamine 6-phosphate + H2O <=> D-Glucosamine 6-phosphate + Acetate (R02059, EC 3.5.1.25). Catalysed by N-acetylglucosamine-6-phosphate deacetylase: MMASJCM_0354.
1-Aminocyclopropane-1-carboxylate <=> 2-Oxobutanoate. 1-Aminocyclopropane-1-carboxylate + H2O <=> 2-Oxobutanoate + Ammonia (R00997, EC 3.5.99.7). Catalysed by 1-aminocyclopropane-1-carboxylate deaminase: MMASJCM_1728.
Lactosylceramide <=> Globotriaosylceramide. H2O + Globotriaosylceramide <=> D-Galactose + Lactosylceramide (R05961, EC 3.2.1.22). Catalysed by alpha-galactosidase: MMASJCM_4407.
Ethanolamine <=> Acetaldehyde. Ethanolamine <=> Acetaldehyde + Ammonia (R00749, EC 4.3.1.7). Catalysed by ethanolamine ammonia-lyase large subunit: MMASJCM_2749, MMASJCM_3844; ethanolamine ammonia-lyase small subunit: MMASJCM_2748, MMASJCM_3843.
CDP-diacylglycerol <=> Phosphatidylglycerophosphate. CDP-diacylglycerol + sn-Glycerol 3-phosphate <=> CMP + Phosphatidylglycerophosphate (R01801, EC 2.7.8.5). Catalysed by CDP-diacylglycerol---glycerol-3-phosphate 3-phosphatidyltransferase: MMASJCM_3076.
CDP-diacylglycerol + Phosphatidylglycerol <=> Cardiolipin. Phosphatidylglycerol + CDP-diacylglycerol <=> Cardiolipin + CMP (R02030, EC 2.7.8.41). Catalysed by cardiolipin synthase (CMP-forming): MMASJCM_2338.
D-Glucose 6-phosphate <=> D-Fructose 6-phosphate (R00771, EC 5.3.1.9). Catalysed by glucose-6-phosphate isomerase: MMASJCM_1075.
D-Glucose 6-phosphate <=> 1D-myo-Inositol 3-phosphate (R07324, EC 5.5.1.4). Catalysed by myo-inositol-1-phosphate synthase: MMASJCM_4900.
Glutathione <=> Cys-Gly. Glutathione + H2O <=> Cys-Gly + L-Glutamate (R00494, EC 3.4.19.13). Catalysed by gamma-glutamyltranspeptidase / glutathione hydrolase: MMASJCM_2747.
Cys-Gly <=> Glycine + L-Cysteine. Cys-Gly + H2O <=> L-Cysteine + Glycine (R00899, EC 3.4.11.1, 3.4.11.2). Catalysed by leucyl aminopeptidase: MMASJCM_1962; aminopeptidase N: MMASJCM_1594.
Glutathione <=> (5-L-Glutamyl)-L-amino acid. Glutathione + L-Amino acid <=> Cys-Gly + (5-L-Glutamyl)-L-amino acid (R01262, EC 2.3.2.2). Catalysed by gamma-glutamyltranspeptidase / glutathione hydrolase: MMASJCM_2747.
R-S-Glutathione <=> R-S-Cysteinylglycine. R-S-Glutathione + H2O <=> R-S-Cysteinylglycine + L-Glutamate (R03916, EC 2.3.2.2). Catalysed by gamma-glutamyltranspeptidase / glutathione hydrolase: MMASJCM_2747.
R-S-Cysteinylglycine <=> S-Substituted L-cysteine. R-S-Cysteinylglycine + H2O <=> S-Substituted L-cysteine + Glycine (R04951, EC 3.4.11.1, 3.4.11.2). Catalysed by leucyl aminopeptidase: MMASJCM_1962; aminopeptidase N: MMASJCM_1594.
Glutathione disulfide <=> Glutathione. Hydrogen peroxide + 2 Glutathione <=> Glutathione disulfide + 2 H2O (R00274, EC 1.11.1.9). Catalysed by glutathione peroxidase: MMASJCM_0685.
L-Fuculose 1-phosphate <=> Glycerone phosphate. L-Fuculose 1-phosphate <=> Glycerone phosphate + (S)-Lactaldehyde (R02262, EC 4.1.2.17). Catalysed by L-fuculose-phosphate aldolase: MMASJCM_1073.
Nitroalkane <=> Nitrite. Ethylnitronate + Oxygen + Reduced FMN <=> Acetaldehyde + Nitrite + FMN + H2O (R00025, EC 1.13.12.16). Catalysed by nitronate monooxygenase: MMASJCM_0161, MMASJCM_1664.
(R)-Malate <=> Pyruvate. (R)-Malate + NAD+ <=> Pyruvate + CO2 + NADH + H+ (R00215, EC 1.1.1.83). Catalysed by tartrate dehydrogenase/decarboxylase / D-malate dehydrogenase: MMASJCM_4480.
L-Asparagine <=> L-Aspartate. L-Asparagine + H2O <=> L-Aspartate + Ammonia (R00485, EC 3.5.1.1). Catalysed by L-asparaginase: MMASJCM_2665.
Formamide <=> Ammonia. Formamide + H2O <=> Formate + Ammonia (R00524, EC 3.5.1.49). Catalysed by formamidase: MMASJCM_0576.
L-Asparagine <=> L-Aspartate. ATP + L-Aspartate + L-Glutamine + H2O <=> AMP + Diphosphate + L-Asparagine + L-Glutamate (R00578, EC 6.3.5.4). Catalysed by asparagine synthase (glutamine-hydrolysing): MMASJCM_1974.
ITP <=> IMP. ITP + H2O <=> IMP + Diphosphate (R00720, EC 3.6.1.66). Catalysed by XTP/dITP diphosphohydrolase: MMASJCM_1504; nucleoside triphosphate diphosphatase: MMASJCM_1168.
ITP <=> IDP. ATP + IDP <=> ADP + ITP (R00722, EC 2.7.4.6). Catalysed by nucleoside-diphosphate kinase: MMASJCM_1630.
Ethanol <=> Acetaldehyde. Ethanol + NADP+ <=> Acetaldehyde + NADPH + H+ (R00746, EC 1.1.1.2). Catalysed by alcohol dehydrogenase (NADP+): MMASJCM_3400.
Ethanol <=> Acetaldehyde. Ethanol + NAD+ <=> Acetaldehyde + NADH + H+ (R00754, EC 1.1.1.1). Catalysed by S-(hydroxymethyl)glutathione dehydrogenase / alcohol dehydrogenase: MMASJCM_4615; alcohol dehydrogenase, propanol-preferring: MMASJCM_2510, MMASJCM_2895.
Dolichyl phosphate D-mannose <=> GDP-mannose + Dolichyl phosphate. GDP-mannose + Dolichyl phosphate <=> GDP + Dolichyl phosphate D-mannose (R01009, EC 2.4.1.83). Catalysed by dolichol-phosphate mannosyltransferase: MMASJCM_2158.
D-Ribose <=> D-Ribose 5-phosphate. ATP + D-Ribose <=> ADP + D-Ribose 5-phosphate (R01051, EC 2.7.1.15). Catalysed by ribokinase: MMASJCM_1639.
Butanal <=> Butanoyl-CoA. Butanal + CoA + NAD+ <=> Butanoyl-CoA + NADH + H+ (R01172, EC 1.2.1.10). Catalysed by acetaldehyde dehydrogenase: MMASJCM_0614.
O-Acetyl-L-homoserine <=> L-Homocysteine. O-Acetyl-L-homoserine + Hydrogen sulfide <=> L-Homocysteine + Acetate (R01287, EC 2.5.1.49). Catalysed by O-acetylhomoserine (thiol)-lyase: MMASJCM_3688.
Cob(I)alamin <=> Cobamide coenzyme. ATP + Cob(I)alamin <=> Triphosphate + Cobamide coenzyme (R01492, EC 2.5.1.17). Catalysed by cob(I)alamin adenosyltransferase: MMASJCM_1475; cob(I)alamin adenosyltransferase: MMASJCM_3160.
Pyridoxal <=> Pyridoxamine. Pyridoxamine + H2O + Oxygen <=> Pyridoxal + Ammonia + Hydrogen peroxide (R01710, EC 1.4.3.5). Catalysed by pyridoxamine 5'-phosphate oxidase: MMASJCM_0850, MMASJCM_3839.
Pyridoxal <=> Pyridoxine. Pyridoxine + Oxygen <=> Pyridoxal + Hydrogen peroxide (R01711, EC 1.4.3.5). Catalysed by pyridoxamine 5'-phosphate oxidase: MMASJCM_0850, MMASJCM_3839.
(R)-S-Lactoylglutathione <=> (R)-Lactate. (R)-S-Lactoylglutathione + H2O <=> Glutathione + (R)-Lactate (R01736, EC 3.1.2.6). Catalysed by hydroxyacylglutathione hydrolase: MMASJCM_2832.
O-Acetyl-L-homoserine <=> L-Homoserine. Acetyl-CoA + L-Homoserine <=> CoA + O-Acetyl-L-homoserine (R01776, EC 2.3.1.31). Catalysed by homoserine O-acetyltransferase/O-succinyltransferase: MMASJCM_3689.
O-Acetyl-L-homoserine <=> L-Homocysteine. O-Acetyl-L-homoserine + Thiosulfate + Thioredoxin + H+ <=> L-Homocysteine + Sulfite + Thioredoxin disulfide + Acetate (R02026). Catalysed by cystathionine gamma-synthase: MMASJCM_1223; O-acetylhomoserine (thiol)-lyase: MMASJCM_3688.
Imidazole-4-acetaldehyde <=> Imidazole-4-acetate. Imidazole-4-acetaldehyde + NAD+ + H2O <=> Imidazole-4-acetate + NADH + H+ (R04065, EC 1.2.1.3). Catalysed by aldehyde dehydrogenase (NAD+): MMASJCM_1031, MMASJCM_1245, MMASJCM_4541, MMASJCM_4661.
N-Methylhistamine <=> Methylimidazole acetaldehyde. N-Methylhistamine + H2O + Oxygen <=> Methylimidazole acetaldehyde + Ammonia + Hydrogen peroxide (R04674, EC 1.4.3.4). Catalysed by monoamine oxidase: MMASJCM_4883.
Nicotinamide-beta-riboside <=> Nicotinamide. Nicotinamide-beta-riboside + Orthophosphate <=> Nicotinamide + alpha-D-Ribose 1-phosphate (R02294, EC 2.4.2.1). Catalysed by purine-nucleoside phosphorylase: MMASJCM_3661.
Nicotinamide D-ribonucleotide <=> NAD+. NAD+ + H2O <=> AMP + Nicotinamide D-ribonucleotide (R00103, EC 3.6.1.22, 3.6.1.9). Catalysed by NAD+ diphosphatase: MMASJCM_3534; nucleoside triphosphate diphosphatase: MMASJCM_1168.
Nicotinamide D-ribonucleotide <=> NAD+. ATP + Nicotinamide D-ribonucleotide <=> Diphosphate + NAD+ (R00137, EC 2.7.7.18). Catalysed by nicotinate-nucleotide adenylyltransferase: MMASJCM_1643.
Nicotinamide D-ribonucleotide <=> Nicotinamide. Nicotinamide D-ribonucleotide + Diphosphate <=> Nicotinamide + 5-Phospho-alpha-D-ribose 1-diphosphate (R01271, EC 2.4.2.12). Catalysed by nicotinamide phosphoribosyltransferase: MMASJCM_0956.
Deoxycytidine <=> Deoxyuridine. Deoxycytidine + H2O <=> Deoxyuridine + Ammonia (R02485, EC 3.5.4.5). Catalysed by cytidine deaminase: MMASJCM_3673.
Deoxyuridine <=> Uracil. Deoxyuridine + Orthophosphate <=> Uracil + 2-Deoxy-D-ribose 1-phosphate (R02484, EC 2.4.2.4, 2.4.2.1). Catalysed by thymidine phosphorylase: MMASJCM_3672; purine-nucleoside phosphorylase: MMASJCM_3661.
beta-D-Fructose 6-phosphate <=> alpha-D-Glucose 6-phosphate. alpha-D-Glucose 6-phosphate <=> beta-D-Fructose 6-phosphate (R02740, EC 5.3.1.9). Catalysed by glucose-6-phosphate isomerase: MMASJCM_1075.
2-Deoxy-D-ribose 5-phosphate <=> D-Glyceraldehyde 3-phosphate. 2-Deoxy-D-ribose 5-phosphate <=> D-Glyceraldehyde 3-phosphate + Acetaldehyde (R01066, EC 4.1.2.4). Catalysed by deoxyribose-phosphate aldolase: MMASJCM_4162.
2-Deoxy-D-ribose 5-phosphate <=> Deoxyribose. 2-Deoxy-D-ribose 5-phosphate + ADP <=> Deoxyribose + ATP (R02750, EC 2.7.1.15). Catalysed by ribokinase: MMASJCM_1639.
3-Oxoacyl-[acyl-carrier protein] <=> (3R)-3-Hydroxyacyl-[acyl-carrier protein]. (3R)-3-Hydroxyacyl-[acyl-carrier protein] + NADP+ <=> 3-Oxoacyl-[acyl-carrier protein] + NADPH + H+ (R02767, EC 1.1.1.100). Catalysed by 3-oxoacyl-[acyl-carrier protein] reductase: MMASJCM_0775, MMASJCM_0869, MMASJCM_1007, MMASJCM_1237, MMASJCM_2042, MMASJCM_4505.
UDP-N-acetylmuramoyl-L-alanine <=> UDP-N-acetylmuramoyl-L-alanyl-D-glutamate. ATP + UDP-N-acetylmuramoyl-L-alanine + D-Glutamate <=> ADP + Orthophosphate + UDP-N-acetylmuramoyl-L-alanyl-D-glutamate (R02783, EC 6.3.2.9). Catalysed by UDP-N-acetylmuramoylalanine--D-glutamate ligase: MMASJCM_2018.
UDP-N-acetylmuramoyl-L-alanyl-gamma-D-glutamyl-L-lysine <=> UDPMurNAc(oyl-L-Ala-D-gamma-Glu-L-Lys-D-Ala-D-Ala). ATP + UDP-N-acetylmuramoyl-L-alanyl-gamma-D-glutamyl-L-lysine + D-Alanyl-D-alanine <=> ADP + Orthophosphate + UDPMurNAc(oyl-L-Ala-D-gamma-Glu-L-Lys-D-Ala-D-Ala) (R04573, EC 6.3.2.10). Catalysed by UDP-N-acetylmuramoyl-tripeptide--D-alanyl-D-alanine ligase: MMASJCM_2016.
UDPMurNAc(oyl-L-Ala-D-gamma-Glu-L-Lys-D-Ala-D-Ala) <=> MurAc(oyl-L-Ala-D-gamma-Glu-L-Lys-D-Ala-D-Ala)-diphospho-undecaprenol. UDPMurNAc(oyl-L-Ala-D-gamma-Glu-L-Lys-D-Ala-D-Ala) + di-trans,poly-cis-Undecaprenyl phosphate <=> UMP + MurAc(oyl-L-Ala-D-gamma-Glu-L-Lys-D-Ala-D-Ala)-diphospho-undecaprenol (R05629, EC 2.7.8.13). Catalysed by phospho-N-acetylmuramoyl-pentapeptide-transferase: MMASJCM_2017.
MurAc(oyl-L-Ala-D-gamma-Glu-L-Lys-D-Ala-D-Ala)-diphospho-undecaprenol <=> Undecaprenyl-diphospho-N-acetylmuramoyl-(N-acetylglucosamine)-L-alanyl-gamma-D-glutamyl-L-lysyl-D-alanyl-D-alanine. MurAc(oyl-L-Ala-D-gamma-Glu-L-Lys-D-Ala-D-Ala)-diphospho-undecaprenol + UDP-N-acetyl-alpha-D-glucosamine <=> Undecaprenyl-diphospho-N-acetylmuramoyl-(N-acetylglucosamine)-L-alanyl-gamma-D-glutamyl-L-lysyl-D-alanyl-D-alanine + UDP (R05662, EC 2.4.1.227). Catalysed by UDP-N-acetylglucosamine--N-acetylmuramyl-(pentapeptide) pyrophosphoryl-undecaprenol N-acetylglucosamine transferase: MMASJCM_2020.
Undecaprenyl-diphospho-N-acetylmuramoyl-(N-acetylglucosamine)-L-alanyl-gamma-D-glutamyl-L-lysyl-D-alanyl-D-alanine <=> Undecaprenyl-diphospho-N-acetylmuramoyl-(N-acetylglucosamine)-L-alanyl-D-isoglutaminyl-L-lysyl-D-alanyl-D-alanine. ATP + Undecaprenyl-diphospho-N-acetylmuramoyl-(N-acetylglucosamine)-L-alanyl-gamma-D-glutamyl-L-lysyl-D-alanyl-D-alanine + Ammonia <=> ADP + Orthophosphate + Undecaprenyl-diphospho-N-acetylmuramoyl-(N-acetylglucosamine)-L-alanyl-D-isoglutaminyl-L-lysyl-D-alanyl-D-alanine (R05030, EC 6.3.5.13). Catalysed by lipid II isoglutaminyl synthase (glutamine-hydrolysing): MMASJCM_0315; lipid II isoglutaminyl synthase (glutamine-hydrolysing): MMASJCM_0316.
XTP <=> Xanthosine 5'-phosphate. XTP + H2O <=> Xanthosine 5'-phosphate + Diphosphate (R02720, EC 3.6.1.66). Catalysed by XTP/dITP diphosphohydrolase: MMASJCM_1504.
5-Hydroxyindoleacetaldehyde <=> Serotonin. Serotonin + H2O + Oxygen <=> 5-Hydroxyindoleacetaldehyde + Ammonia + Hydrogen peroxide (R02908, EC 1.4.3.4). Catalysed by monoamine oxidase: MMASJCM_4883.
Pantetheine <=> Pantetheine 4'-phosphate. ATP + Pantetheine <=> ADP + Pantetheine 4'-phosphate (R02971, EC 2.7.1.33). Catalysed by type I pantothenate kinase: MMASJCM_1261; type III pantothenate kinase: MMASJCM_0530.
UDP-N-acetylmuramoyl-L-alanine <=> UDP-N-acetylmuramate. ATP + UDP-N-acetylmuramate + L-Alanine <=> ADP + Orthophosphate + UDP-N-acetylmuramoyl-L-alanine (R03193, EC 6.3.2.8). Catalysed by UDP-N-acetylmuramate--alanine ligase: MMASJCM_2021.
O-Acetyl-L-homoserine <=> L-Cystathionine. O-Acetyl-L-homoserine + L-Cysteine <=> L-Cystathionine + Acetate (R03217, EC 2.5.1.48). Catalysed by cystathionine gamma-synthase: MMASJCM_1223.
4-Trimethylammoniobutanal <=> 4-Trimethylammoniobutanoate. 4-Trimethylammoniobutanal + NAD+ + H2O <=> 4-Trimethylammoniobutanoate + NADH + H+ (R03283, EC 1.2.1.3). Catalysed by aldehyde dehydrogenase (NAD+): MMASJCM_1031, MMASJCM_1245, MMASJCM_4541, MMASJCM_4661.
2-Carboxy-2,5-dihydro-5-oxofuran-2-acetate <=> 2-Oxo-2,3-dihydrofuran-5-acetate. 2-Carboxy-2,5-dihydro-5-oxofuran-2-acetate <=> 2-Oxo-2,3-dihydrofuran-5-acetate + CO2 (R03470, EC 4.1.1.44). Catalysed by 4-carboxymuconolactone decarboxylase: MMASJCM_1248.
Cyanate <=> Carbamate. Cyanate + H+ + HCO3- <=> CO2 + Carbamate (R03546, EC 4.2.1.104). Catalysed by cyanate lyase: MMASJCM_0059, MMASJCM_1052.
Carbamate <=> Carbamoyl phosphate. ATP + Carbamate <=> ADP + Carbamoyl phosphate (R01395, EC 6.3.5.5). Catalysed by carbamoyl-phosphate synthase large subunit: MMASJCM_2786; carbamoyl-phosphate synthase small subunit: MMASJCM_2787.
D-Allose 6-phosphate <=> D-Allulose 6-phosphate (R09030, EC 5.3.1.6). Catalysed by ribose 5-phosphate isomerase B: MMASJCM_1597.
L-Selenocysteine <=> L-Alanine + Hydrogen selenide. L-Selenocysteine + Reduced acceptor <=> Hydrogen selenide + L-Alanine + Acceptor (R03599, EC 4.4.1.16). Catalysed by cysteine desulfurase / selenocysteine lyase: MMASJCM_0217, MMASJCM_2711.
Aminoacetone <=> Methylglyoxal. Aminoacetone + H2O + Oxygen <=> Methylglyoxal + Ammonia + Hydrogen peroxide (R02529, EC 1.4.3.21, 1.4.3.4). Catalysed by monoamine oxidase: MMASJCM_4883; primary-amine oxidase: MMASJCM_4290.
Glutaminyl-tRNA <=> L-Glutamyl-tRNA(Gln). Glutaminyl-tRNA + L-Glutamate + Orthophosphate + ADP <=> L-Glutamyl-tRNA(Gln) + L-Glutamine + ATP + H2O (R03905, EC 6.3.5.7). Catalysed by aspartyl-tRNA(Asn)/glutamyl-tRNA(Gln) amidotransferase subunit A: MMASJCM_4476.
3-Hydroxyisovaleryl-CoA <=> 3-Methylcrotonyl-CoA. 3-Hydroxyisovaleryl-CoA <=> 3-Methylcrotonyl-CoA + H2O (R04137, EC 4.2.1.17). Catalysed by enoyl-CoA hydratase: MMASJCM_1211, MMASJCM_2701, MMASJCM_3382; 3-hydroxyacyl-CoA dehydrogenase / enoyl-CoA hydratase / 3-hydroxybutyryl-CoA epimerase: MMASJCM_0797.
alpha-D-Galactosyl-(1->4)-beta-D-galactosyl-(1->4)-beta-D-glucosyl-(1<->1)-ceramide <=> Lactosylceramide. alpha-D-Galactosyl-(1->4)-beta-D-galactosyl-(1->4)-beta-D-glucosyl-(1<->1)-ceramide + H2O <=> D-Galactose + Lactosylceramide (R03618, EC 3.2.1.22). Catalysed by alpha-galactosidase: MMASJCM_4407.
(2S,3S)-3-Hydroxy-2-methylbutanoyl-CoA <=> 2-Methylacetoacetyl-CoA. (2S,3S)-3-Hydroxy-2-methylbutanoyl-CoA + NAD+ <=> 2-Methylacetoacetyl-CoA + NADH + H+ (R04203, EC 1.1.1.35). Catalysed by 3-hydroxyacyl-CoA dehydrogenase / enoyl-CoA hydratase / 3-hydroxybutyryl-CoA epimerase: MMASJCM_0797.
(2S,3S)-3-Hydroxy-2-methylbutanoyl-CoA <=> 2-Methylbut-2-enoyl-CoA. (2S,3S)-3-Hydroxy-2-methylbutanoyl-CoA <=> 2-Methylbut-2-enoyl-CoA + H2O (R04204, EC 4.2.1.17). Catalysed by enoyl-CoA hydratase: MMASJCM_1211, MMASJCM_2701, MMASJCM_3382; 3-hydroxyacyl-CoA dehydrogenase / enoyl-CoA hydratase / 3-hydroxybutyryl-CoA epimerase: MMASJCM_0797.
2-Methylbut-2-enoyl-CoA <=> (S)-2-Methylbutanoyl-CoA. (S)-2-Methylbutanoyl-CoA + Acceptor <=> 2-Methylbut-2-enoyl-CoA + Reduced acceptor (R03172, EC 1.3.8.5, 1.3.8.7). Catalysed by acyl-CoA dehydrogenase: MMASJCM_0254, MMASJCM_0320, MMASJCM_1097, MMASJCM_1781, MMASJCM_3503, MMASJCM_3509, MMASJCM_3634, MMASJCM_4905; short-chain 2-methylacyl-CoA dehydrogenase: MMASJCM_4593.
4-Hydroxyphenylethanol <=> 4-Hydroxyphenylacetaldehyde. 4-Hydroxyphenylethanol + NAD+ <=> 4-Hydroxyphenylacetaldehyde + NADH + H+ (R04304, EC 1.1.1.90). Catalysed by aryl-alcohol dehydrogenase: MMASJCM_4453.
5-Hydroxyindoleacetaldehyde <=> 5-Hydroxyindoleacetate. 5-Hydroxyindoleacetaldehyde + NAD+ + H2O <=> 5-Hydroxyindoleacetate + H+ + NADH (R04903, EC 1.2.1.3). Catalysed by aldehyde dehydrogenase (NAD+): MMASJCM_1031, MMASJCM_1245, MMASJCM_4541, MMASJCM_4661.
5-Hydroxykynurenamine <=> 4,6-Dihydroxyquinoline. 5-Hydroxykynurenamine + H2O + Oxygen <=> 4,6-Dihydroxyquinoline + Ammonia + Hydrogen peroxide + H2O (R04908, EC 1.4.3.4). Catalysed by monoamine oxidase: MMASJCM_4883.
Se-Methyl-L-selenocysteine <=> Methaneselenol. Se-Methyl-L-selenocysteine + H2O <=> Pyruvate + Ammonia + Methaneselenol (R09366, EC 4.4.1.1). Catalysed by cystathionine gamma-lyase: MMASJCM_3294.
L-Selenocysteine <=> L-Selenocystathionine. O-Phosphorylhomoserine + L-Selenocysteine <=> L-Selenocystathionine + Orthophosphate (R04944, EC 2.5.1.48). Catalysed by cystathionine gamma-synthase: MMASJCM_1223.
Selenohomocysteine <=> L-Selenomethionine. Selenohomocysteine + 5-Methyltetrahydropteroyltri-L-glutamate <=> L-Selenomethionine + Tetrahydropteroyltri-L-glutamate (R09365, EC 2.1.1.13, 2.1.1.14). Catalysed by 5-methyltetrahydrofolate--homocysteine methyltransferase: MMASJCM_2078; 5-methyltetrahydropteroyltriglutamate--homocysteine methyltransferase: MMASJCM_4679.
L-Selenomethionine <=> Methaneselenol. L-Selenomethionine + H2O <=> Methaneselenol + Ammonia + 2-Oxobutanoate (R04770, EC 4.4.1.1). Catalysed by cystathionine gamma-lyase: MMASJCM_3294.
L-Selenomethionine <=> Selenomethionyl-tRNA(Met). ATP + L-Selenomethionine + tRNA(Met) <=> AMP + Diphosphate + Selenomethionyl-tRNA(Met) (R04773, EC 6.1.1.10). Catalysed by methionyl-tRNA synthetase: MMASJCM_1138.
L-Selenocysteine <=> L-Selenocystathionine. O-Succinyl-L-homoserine + L-Selenocysteine <=> L-Selenocystathionine + Succinate (R04946, EC 2.5.1.48). Catalysed by cystathionine gamma-synthase: MMASJCM_1223.
trans-3-Chloroacrylic acid <=> trans-3-Chloroallyl aldehyde. trans-3-Chloroallyl aldehyde + H2O <=> trans-3-Chloroacrylic acid + 2 H+ (R05237, EC 1.2.1.3). Catalysed by aldehyde dehydrogenase (NAD+): MMASJCM_1031, MMASJCM_1245, MMASJCM_4541, MMASJCM_4661.
trans-3-Chloroallyl aldehyde <=> trans-3-Chloro-2-propene-1-ol. trans-3-Chloro-2-propene-1-ol + NAD+ <=> trans-3-Chloroallyl aldehyde + NADH + H+ (R05233, EC 1.1.1.1). Catalysed by S-(hydroxymethyl)glutathione dehydrogenase / alcohol dehydrogenase: MMASJCM_4615; alcohol dehydrogenase, propanol-preferring: MMASJCM_2510, MMASJCM_2895.
cis-3-Chloroacrylic acid <=> cis-3-Chloroallyl aldehyde. cis-3-Chloroallyl aldehyde + H2O <=> cis-3-Chloroacrylic acid + 2 H+ (R05238, EC 1.2.1.3). Catalysed by aldehyde dehydrogenase (NAD+): MMASJCM_1031, MMASJCM_1245, MMASJCM_4541, MMASJCM_4661.
cis-3-Chloroallyl aldehyde <=> cis-3-Chloro-2-propene-1-ol. cis-3-Chloro-2-propene-1-ol + NAD+ <=> cis-3-Chloroallyl aldehyde + NADH + H+ (R05234, EC 1.1.1.1). Catalysed by S-(hydroxymethyl)glutathione dehydrogenase / alcohol dehydrogenase: MMASJCM_4615; alcohol dehydrogenase, propanol-preferring: MMASJCM_2510, MMASJCM_2895.
Chloroacetic acid <=> Chloroacetaldehyde. Chloroacetaldehyde + NAD+ + H2O <=> Chloroacetic acid + NADH + H+ (R05286, EC 1.2.1.3). Catalysed by aldehyde dehydrogenase (NAD+): MMASJCM_1031, MMASJCM_1245, MMASJCM_4541, MMASJCM_4661.
Chloroacetic acid <=> Glycolate. Chloroacetic acid + H2O <=> Glycolate + Hydrochloric acid (R05287, EC 3.8.1.2). Catalysed by 2-haloacid dehalogenase: MMASJCM_2822.
cis-2-Chloro-4-carboxymethylenebut-2-en-1,4-olide <=> 2-Chloromaleylacetate. cis-2-Chloro-4-carboxymethylenebut-2-en-1,4-olide + H2O <=> 2-Chloromaleylacetate (R05511, EC 3.1.1.45). Catalysed by carboxymethylenebutenolidase: MMASJCM_3630.
Biuret <=> Urea-1-carboxylate. Biuret + H2O <=> Urea-1-carboxylate + Ammonia (R05563, EC 3.5.1.84). Catalysed by biuret amidohydrolase: MMASJCM_3439.
Cobalt-precorrin 3 <=> Cobalt-precorrin 4. Cobalt-precorrin 3 + S-Adenosyl-L-methionine <=> Cobalt-precorrin 4 + S-Adenosyl-L-homocysteine (R05809, EC 2.1.1.131). Catalysed by precorrin-2 C20-methyltransferase / precorrin-3B C17-methyltransferase: MMASJCM_2149.
(R,R)-Tartaric acid <=> 2-Hydroxy-3-oxosuccinate. (R,R)-Tartaric acid + NAD+ <=> 2-Hydroxy-3-oxosuccinate + NADH + H+ (R06180, EC 1.1.1.93). Catalysed by tartrate dehydrogenase/decarboxylase / D-malate dehydrogenase: MMASJCM_4480.
4-Fluoromuconolactone <=> 2-Maleylacetate. 4-Fluoromuconolactone + H2O <=> 2-Maleylacetate + Hydrofluoric acid (R08121, EC 3.1.1.45). Catalysed by carboxymethylenebutenolidase: MMASJCM_3630.
Linamarin <=> Acetone cyanohydrin. Linamarin + H2O <=> Acetone cyanohydrin + beta-D-Glucose (R10040, EC 3.2.1.21). Catalysed by beta-glucosidase: MMASJCM_3197.
Biotin sulfoxide <=> Biotin. Biotin sulfoxide + NADPH + H+ <=> Biotin + NADP+ + H2O (R10127, EC 1.-.-.-). Catalysed by biotin/methionine sulfoxide reductase: MMASJCM_3046.
(S)-2-Aminobutanoate <=> 2-Oxobutanoate. (S)-2-Aminobutanoate + 2-Oxoglutarate <=> 2-Oxobutanoate + L-Glutamate (R10991, EC 2.6.1.42). Catalysed by branched-chain amino acid aminotransferase: MMASJCM_1964.
(S)-2-Aminobutanoate <=> gamma-L-Glutamyl-L-2-aminobutyrate. ATP + L-Glutamate + (S)-2-Aminobutanoate <=> ADP + Orthophosphate + gamma-L-Glutamyl-L-2-aminobutyrate (R10993, EC 6.3.2.2). Catalysed by glutamate---cysteine ligase: MMASJCM_0361.
Triacylated phosphatidyl-myo-inositol tetramannoside <=> Triacylated phosphatidyl-myo-inositol pentamannoside. beta-D-Mannosylphosphodecaprenol + Triacylated phosphatidyl-myo-inositol tetramannoside <=> Decaprenol phosphate + Triacylated phosphatidyl-myo-inositol pentamannoside (R11997, EC 2.4.1.-). Catalysed by alpha-1,2-mannosyltransferase: MMASJCM_1330.
Bilirubin <=> Biliverdin. Bilirubin + Oxidised coenzyme F420-(gamma-Glu)n <=> Biliverdin + Reduced coenzyme F420-(gamma-Glu)n (R12481, EC 1.3.98.-). Catalysed by F420H(2)-dependent biliverdin reductase: MMASJCM_2144.
Daidzin <=> Daidzein. Daidzin + H2O <=> Daidzein + beta-D-Glucose (R13051, EC 3.2.1.21). Catalysed by beta-glucosidase: MMASJCM_3197.
2-Aminoethylphosphonate <=> Phosphonoacetaldehyde. 2-Aminoethylphosphonate + Oxygen + H2O <=> Phosphonoacetaldehyde + Ammonia + Hydrogen peroxide (R13389, EC 1.5.3.27). Catalysed by 2-(methylaminoethyl)phosphonate oxidase: MMASJCM_1519.
Acyl-[acyl-carrier protein] + Malonyl-[acyl-carrier protein] <=> 3-Oxoacyl-[acyl-carrier protein] + CO2 + Acyl-carrier protein (R02768, EC 2.3.1.179). Catalysed by 3-oxoacyl-[acyl-carrier-protein] synthase II: MMASJCM_2038, MMASJCM_2040.

## Other genes on the map
MMASJCM_1233: steroid delta-isomerase [K01822; EC 5.3.3.1]
MMASJCM_4255: hypothetical protein [K01822; EC 5.3.3.1]
MMASJCM_1469: ATP synthase delta chain [K02109]
MMASJCM_1470: ATP synthase alpha chain [K02111; EC 7.1.2.2, 7.2.2.1]
MMASJCM_1472: ATP synthase beta chain [K02112; EC 7.1.2.2, 7.2.2.1]
MMASJCM_1473: ATP synthase epsilon chain [K02114]
MMASJCM_1471: ATP synthase gamma chain [K02115]
MMASJCM_1069: cytochrome c oxidase polypeptide I [K02274; EC 7.1.1.9]
MMASJCM_2594: cytochrome c oxidase polypeptide I [K02274; EC 7.1.1.9]
MMASJCM_3389: cytochrome c oxidase polypeptide I [K02274; EC 7.1.1.9]
MMASJCM_1975: cytochrome c oxidase polypeptide II [K02275; EC 7.1.1.9]
MMASJCM_1983: cytochrome c oxidase polypeptide III [K02276; EC 7.1.1.9]
MMASJCM_2965: phenylacetate-CoA oxygenase reductase [K02639]
MMASJCM_2014: cell division protein [K03587; EC 3.4.16.4]
MMASJCM_1137: NADH dehydrogenase [K03885; EC 1.6.5.9]
MMASJCM_2371: NADH dehydrogenase [K03885; EC 1.6.5.9]
MMASJCM_4285: NADH dehydrogenase [K03885; EC 1.6.5.9]
MMASJCM_0036: cell division protein FtsI [K05364]
MMASJCM_4800: putative Terminal quinol oxidase [K05908; EC 1.8.5.2]
MMASJCM_3239: D-alanyl-D-alanine carboxypeptidase [K07258; EC 3.4.16.4]
MMASJCM_3682: D-alanyl-D-alanine carboxypeptidase [K07258; EC 3.4.16.4]
MMASJCM_0506: D-alanyl-D-alanine carboxypeptidase [K07259; EC 3.4.16.4, 3.4.21.-]
MMASJCM_2033: peptidase M15B and M15C, D,D-carboxypeptidase [K07260; EC 3.4.17.14]
MMASJCM_1951: peptide monooxygenase [K10531; EC 1.14.13.195, 1.14.13.196]
MMASJCM_0192: putative membrane protein [K13686; EC 2.4.2.46]
MMASJCM_0176: hypothetical protein Rv3805c [K13687; EC 2.4.2.-]
MMASJCM_2102: cytochrome P450 [K21164]
MMASJCM_1610: possible linoleoyl-CoA desaturase [K22769; EC 1.14.19.-]
MMASJCM_2097: possible linoleoyl-CoA desaturase [K22769; EC 1.14.19.-]
MMASJCM_3570: hypothetical protein [K22769; EC 1.14.19.-]
MMASJCM_1611: flavodoxin reductases [K22770]
MMASJCM_3571: flavodoxin reductases [K22770]
MMASJCM_1976: probable cytochrome c oxidase polypeptide 4 [K27109; EC 7.1.1.9]
MMASJCM_3611: cell envelope-associated transcriptional attenuator [K27775]

## Modules complete in this genome
Valine/isoleucine biosynthesis, pyruvate => valine / 2-oxobutanoate => isoleucine (M00019)
Serine biosynthesis, glycerate-3P => serine (M00020)
GABA (gamma-Aminobutyrate) shunt (M00027)
Tetrahydrofolate biosynthesis, GTP => THF (M00126)
C10-C20 isoprenoid biosynthesis, bacteria (M00364)
C10-C20 isoprenoid biosynthesis, archaea (M00365)
Histidine biosynthesis, PRPP => histidine (M00026)
Ornithine biosynthesis, glutamate => ornithine (M00028)
De novo purine biosynthesis, PRPP + glutamine => IMP (M00048)
Adenine ribonucleotide biosynthesis, IMP => ADP,ATP (M00049)
Guanine ribonucleotide biosynthesis, IMP => GDP,GTP (M00050)
Pyrimidine ribonucleotide biosynthesis, UMP => UDP/UTP,CDP/CTP (M00052)
Ectoine biosynthesis, aspartate => ectoine (M00033)
Deoxyribonucleotide biosynthesis, ADP/GDP/CDP/UDP => dATP/dGTP/dCTP/dUTP (M00053)
beta-Oxidation, acyl-CoA synthesis (M00086)
Cysteine biosynthesis, homocysteine + serine => cysteine (M00338)
NADH:quinone oxidoreductase, prokaryotes (M00144)
Succinate dehydrogenase, prokaryotes (M00149)
Citrate cycle, first carbon oxidation, oxaloacetate => 2-oxoglutarate (M00010)
Citrate cycle, second carbon oxidation, 2-oxoglutarate => oxaloacetate (M00011)
Glycolysis, core module involving three-carbon compounds (M00002)
Gluconeogenesis, oxaloacetate => fructose-6P (M00003)
Pentose phosphate pathway (Pentose phosphate cycle) (M00004)
PRPP biosynthesis, ribose-5P => PRPP (M00005)
Pentose phosphate pathway, oxidative phase, glucose-6P => ribulose-5P (M00006)
Glycolysis (Embden-Meyerhof pathway), glucose => pyruvate (M00001)
NAD biosynthesis, aspartate => quinolinate => NAD (M00115)
Pantothenate biosynthesis, valine/L-aspartate => pantothenate (M00119)
Pentose phosphate pathway, non-oxidative phase, fructose-6P => ribose-5P (M00007)
Citrate cycle (TCA cycle, Krebs cycle) (M00009)
Proline biosynthesis, glutamate => proline (M00015)
Lysine biosynthesis, succinyl-DAP pathway, aspartate => lysine (M00016)
Threonine biosynthesis, aspartate => homoserine => threonine (M00018)
Coenzyme A biosynthesis, pantothenate => CoA (M00120)
Cobalamin biosynthesis, cobyrinate a,c-diamide => cobalamin (M00122)
Biotin biosynthesis, pimeloyl-ACP/CoA => biotin (M00123)
C5 isoprenoid biosynthesis, non-mevalonate pathway (M00096)
Propanoyl-CoA metabolism, propanoyl-CoA => succinyl-CoA (M00741)
Assimilatory sulfate reduction, sulfate => H2S (M00176)
Cytochrome c oxidase, prokaryotes (M00155)
UDP-Glc biosynthesis, Glc => UDP-Glc (M00549)
Glycine cleavage system (M00621)
UDP-Gal biosynthesis, Gal => UDP-Gal (M00554)
Isoleucine biosynthesis, threonine => 2-oxobutanoate => isoleucine (M00570)
F-type ATPase, prokaryotes and chloroplasts (M00157)
Phosphate acetyltransferase-acetate kinase pathway, acetyl-CoA => acetate (M00579)
Leucine biosynthesis, 2-oxoisovalerate => 2-oxoisocaproate (M00432)
Fatty acid biosynthesis, initiation (M00082)
Fatty acid biosynthesis, elongation (M00083)
Pyruvate oxidation, pyruvate => acetyl-CoA (M00307)
beta-Oxidation (M00087)
Phosphatidylethanolamine (PE) biosynthesis, PA => PS => PE (M00093)
Arginine biosynthesis, ornithine => arginine (M00844)
Siroheme biosynthesis, glutamyl-tRNA => siroheme (M00846)
dTDP-L-Rha biosynthesis, Glc-1P => dTDP-L-Rha (M00793)
Kanosamine biosynthesis, glucose-6P => kanosamine (M00877)
Glycogen biosynthesis, glucose-1P => glycogen/starch (M00854)
Lipoic acid biosynthesis, plants and bacteria, octanoyl-ACP => dihydrolipoyl-E2/H (M00881)
Pyrimidine deoxyribonucleotide biosynthesis, UDP => dTTP (M00938)
Proline degradation, proline => glutamate (M00970)
Proline metabolism (M00972)
Heme biosynthesis, bacteria, glutamyl-tRNA => coproporphyrin III => heme (M00926)
UDP-GlcNAc biosynthesis, prokaryotes, Fru-6P => UDP-GlcNAc (M00909)
Pyridoxal phosphate biosynthesis, R5P + glyceraldehyde-3P + glutamine => pyridoxal-P (M00916)
UDP-MurNAc biosynthesis, Fru-6P => UDP-MurNAc (M00995)
Ergothioneine biosynthesis, bacteria, histidine => ergothioneine (M01062)
Ornithine-ammonia cycle (M00978)
Galactofuranan biosynthesis, decaprenyl phosphate + UDP-GlcNAc (+ dTDP-Rha/UDP-Galf) => GL-5 (M00888)
Mycolic acid biosynthesis, meromycolic acid + alpha-carboxyacyl-CoA + trehalose => TMM => TDM/mAGP/GMM (M00887)
UDP-Galf biosynthesis, UDP-Glc => UDP-Galf (M01004)
Meromycolic acid biosynthesis, initiation and elongation FAS II (KasA) (M00885)
Methylcitrate cycle (M00982)
GDP-Man biosynthesis, Fru-6P => GDP-Man (M01000)
